Amino Acid Metabolism in an organism or community that the file does not name
Subsystem of SRR9219929.asm1 (Gibbons-Lab/2021_microbiome_course_data), a genome-scale metabolic model of an organism or community that the file does not name. It holds 47 reactions and 26 genes.
The model file names no subsystems; reactions are grouped by the subsystem or pathway that their identifiers have in BiGG, VMH, KEGG or MetaCyc, so a group may be only a fragment of its pathway.

reaction | equation | compartment | EC | gene rule | PMID
2ACLMM: 2-Acetolactate methylmutase | (S)-2-Acetolactate -> 2-Oxo-3-hydroxyisovalerate | cytosol | - | k141_208_1 | -
KARA4: (R)-2,3-Dihydroxy-3-methylbutanoate:NADP+ oxidoreductase | (R)-2,3-Dihydroxy-3-methylbutanoate + Nicotinamide adenine dinucleotide phosphate <-> 2-Oxo-3-hydroxyisovalerate + H+ + Nicotinamide adenine dinucleotide phosphate - reduced | cytosol | - | k141_208_1 | -
2MBALDH: 2 methylbutanal dehydrogenase acid forming | 2 methylbutyraldehyde + H2O + Nicotinamide adenine dinucleotide <-> 2 methyl butanoic acid + 2 H+ + Nicotinamide adenine dinucleotide - reduced | cytosol | - | - | -
ACLS_b: Acetolactate synthase | (S)-2-Acetolactate + Thiamine diphosphate <-> Hydroxy ethyl Thiamin diphosphate + Pyruvate | cytosol | 2.2.1.6 | k141_168_14 | -
ACSERHS: O3-Acetyl-L-serine acetate-lyase (adding hydrogen sulfide) | O-Acetyl-L-serine + Reduced thioredoxin + Thiosulfate -> Acetate + L-Cysteine + Sulfite + Oxidized thioredoxin + H+ | cytosol | - | k141_184_3 | -
ASPTA4: Aspartate transaminase | 2-Oxoglutarate + L-Cysteine -> L-Glutamate + Mercaptopyruvate | cytosol | - | k141_402_15 | -
AMPEP5: Aminopeptidase | Ala L glu L + H2O <-> L-Alanine + L-Glutamate | cytosol | - | - | -
AMPEP13: Aminopeptidase | Ala L asp L + H2O <-> L-Alanine + L-Aspartate | cytosol | - | - | -
AMPEP14: Aminopeptidase | H2O + H+ + Met L ala L C8H16N2O3S <-> L-Alanine + L-Methionine | cytosol | - | - | -
AMPEP10: Aminopeptidase | Gly asp L + H2O <-> L-Aspartate + Glycine | cytosol | - | - | -
ARGSS2: Argininosuccinate synthase, reversible | L-Aspartate + ATP + L-Citrulline -> AMP + N(omega)-(L-Arginino)succinate + Diphosphate + H+ | cytosol | - | k141_285_7 | -
LASP2OA: L-Aspartate 2-oxoglutarate aminotransferase | L-Arogenate + Oxaloacetate <-> L-Aspartate + Prephenate + H+ | cytosol | - | k141_229_8 | -
AMPEP1: Aminopeptidase | Gly asn L + H2O <-> L-Asparagine + Glycine | cytosol | - | - | -
AMPEP8: Aminopeptidase | Gly glu L + H2O <-> L-Glutamate + Glycine | cytosol | - | - | -
ORNTAC: Ornithine transacetylase | N2-Acetyl-L-ornithine + L-Glutamate <-> N-Acetyl-L-glutamate + Ornithine | cytosol | 2.3.1.35 | k141_285_9 | -
ACGK_1: Acetylglutamate kinase | N-Acetyl-L-glutamate + ATP -> N-Acetyl-L-glutamyl 5-phosphate + ADP | cytosol | - | k141_285_10 | -
OCBT_2: Ornithine carbamoyltransferase | Carbamoyl phosphate + Ornithine <-> L-Citrulline + H+ + Phosphate | cytosol | - | k141_280_45 | -
AMPEP11: Aminopeptidase | Gly pro L C7H12N2O3 + H2O -> Glycine + H+ + L-Proline | cytosol | - | - | -
PRO1y: Proline oxidase (L-proline, NADP) | Nicotinamide adenine dinucleotide phosphate + L-Proline -> 1-Pyrroline-5-carboxylate + 2 H+ + Nicotinamide adenine dinucleotide phosphate - reduced | cytosol | 1.5.1.2 | k141_196_14 | -
AMPEP15: Aminopeptidase | H2O + Proline-histidine-glutamine tripeptide -> L-Glutamate + L-Histidine + L-Proline | cytosol | - | - | -
AMPEP18: Aminopeptidase | H2O + Serine-glutamine-glycine tripeptide -> L-Glutamate + Glycine + L-Serine | cytosol | - | - | -
BPNT_1: 3',5'-bisphosphate nucleotidase | H2O + Adenosine 3',5'-bisphosphate -> AMP + Phosphate | cytosol | - | - | -
CBPS_1: Carbamoyl-phosphate synthase (glutamine-hydrolysing) | 2 ATP + L-Glutamine + H2O + Bicarbonate -> 2 ADP + Carbamoyl phosphate + L-Glutamate + 2 H+ + Phosphate | cytosol | - | k141_310_54 and k141_310_55 | -
CSPMDDH: Carboxyspermidine dehydrogenase | L-Aspartate 4-semialdehyde + H+ + Nicotinamide adenine dinucleotide phosphate - reduced + Putrescine -> Carboxyspermidine + H2O + Nicotinamide adenine dinucleotide phosphate | cytosol | 1.5.1.43 | k141_41_39 | -
CSPMDDC: Carboxynorspermidine decarboxylase | Carboxyspermidine + H+ -> CO2 + Spermidine | cytosol | 4.1.1.96 | k141_41_40 | -
CYSGL: Cystathionine gamma-lyase | O-Acetyl-L-serine + L-Homocysteine -> Acetate + L-Cystathionine + H+ | cytosol | - | k141_306_22 | -
DHQS_2: 3-dehydroquinate synthase | 2-Dehydro-3-deoxy-D-arabino-heptonate 7-phosphate -> 3-Dehydroquinate + Phosphate | cytosol | - | k141_91_27 | -
IPMD_1: 3-isopropylmalate dehydrogenase | 3-Carboxy-2-hydroxy-4-methylpentanoate + Nicotinamide adenine dinucleotide -> (2S)-2-isopropyl-3-oxosuccinate + H+ + Nicotinamide adenine dinucleotide - reduced | cytosol | - | k141_168_12 | -
IPMD2: (2S)-2-isopropyl-3-oxosuccinate decarboxylation (spontaneous) | (2S)-2-isopropyl-3-oxosuccinate + H+ -> 4-Methyl-2-oxopentanoate + CO2 | cytosol | - | - | -
LDAPAT: LL-diaminopimelate aminotransferase | LL-2,6-Diaminoheptanedioate + 2-Oxoglutarate -> L-Glutamate + H2O + H+ + 2,3,4,5-Tetrahydrodipicolinate | cytosol | 2.6.1.83 | k141_47_32 | -
LHISO: L-Histidinol NAD oxidoreductase | L-Histidinol + Nicotinamide adenine dinucleotide -> H+ + L-Histidinal + Nicotinamide adenine dinucleotide - reduced | cytosol | - | k141_224_9 | -
LHIST: L-Histidinal NAD oxidoreductase | H2O + L-Histidinal + Nicotinamide adenine dinucleotide -> 2 H+ + L-Histidine + Nicotinamide adenine dinucleotide - reduced | cytosol | - | k141_224_9 | -
PRATPP_1: Phosphoribosyl-ATP pyrophosphatase | H2O + 1-(5-Phosphoribosyl)-ATP -> Diphosphate + 1-(5-Phosphoribosyl)-AMP + H+ | cytosol | - | k141_224_7 | -
PTAILE: 2 oxobutanoyl coa phosphotransacetylation | 2-Methylbutanoyl-CoA + Phosphate -> 2 methylbutanoyl p + Coenzyme A | cytosol | - | k141_328_23 | -
ACKILE: 2 methylbutanoyl p acyl kinase | 2 methylbutanoyl p + ADP -> 2 methyl butanoic acid + ATP | cytosol | - | k141_328_22 | -
PTALEU: Isovaleryl coa phosphotransacetylation | Isovaleryl-CoA + Phosphate -> Coenzyme A + Isovaleryl phosphate | cytosol | - | k141_328_23 | -
ACKLEU: Isovaleryl p acyl kinase | ADP + Isovaleryl phosphate -> 3 methylbutanoic acid + ATP | cytosol | - | k141_328_22 | -
PTAVAL: Isobutyryl phosphotransacetylase | Isobutyryl-CoA + Phosphate -> Coenzyme A + Isobutyryl phosphate | cytosol | - | k141_328_23 | -
ACKVAL: Isobutyryl p acyl kinase | ADP + Isobutyryl phosphate -> 2 methylpropanoic acid + ATP | cytosol | - | k141_328_22 | -
2MPAt6: 2 methylpropanoic acid transport H symport | 2 methylpropanoic acid [cytosol] + H+ [cytosol] <-> 2 methylpropanoic acid [extracellular space] + H+ [extracellular space] | several | - | - | -
PTHRP: Phospho-threonine phosphatase | H2O + L-Threonine O-3-phosphate <-> Phosphate + L-Threonine | cytosol | - | k141_102_25 | -
PUTA3 | L-Glutamate 5-semialdehyde + H2O + Nicotinamide adenine dinucleotide -> L-Glutamate + 2 H+ + Nicotinamide adenine dinucleotide - reduced | cytosol | 1.2.1.88, 1.5.1.12 | k141_196_14 | -
SHKK_1: Shikimate kinase | ATP + Shikimate -> ADP + Shikimate 5-phosphate + H+ | cytosol | - | k141_52_8 | -
PSCVT_1: 3-phosphoshikimate 1-carboxyvinyltransferase | Phosphoenolpyruvate + Shikimate 5-phosphate <-> 5-O-(1-Carboxyvinyl)-3-phosphoshikimate + Phosphate | cytosol | - | k141_106_23 | -
CHORS_1: Chorismate synthase | 5-O-(1-Carboxyvinyl)-3-phosphoshikimate -> Chorismate + Phosphate | cytosol | - | k141_188_12 | -
STPT1: Phosphoserine:homoserine phosphotransferase | L-Homoserine + O-Phospho-L-serine -> O-Phospho-L-homoserine + L-Serine | cytosol | - | - | -
PHPYROX: Phenylpyruvate oxidation chemical | O2 + Phenylpyruvate -> Benzaldehyde + H+ + Oxalate | cytosol | - | - | -